Vitamin B6 metabolism in Bifidobacterium margollesii
Subsystem of 2020964.0 (lanl/friendlyNets), a genome-scale metabolic model of Bifidobacterium margollesii. It holds 6 reactions and 5 genes.
The model file names no subsystems; reactions are grouped by the subsystem or pathway that their identifiers have in BiGG, VMH, KEGG or MetaCyc, so a group may be only a fragment of its pathway.

1. ATP:pyridoxal 5'-phosphotransferase (rxn00124_c0), EC 2.7.1.35
   Pyridoxal + ATP -> Pyridoxal phosphate + ADP + H+  (cytosol)
   Genes: WP_101617314.1

2. O-Phospho-4-hydroxy-L-threonine phospho-lyase (adding water) (rxn03446_c0), EC 4.2.3.1
   4-(Phosphonooxy)-threonine + H2O -> 4-Hydroxy-L-threonine + Phosphate  (cytosol)
   Genes: WP_101615351.1

3. ATP:pyridoxine 5'-phosphotransferase (rxn01396_c0), EC 2.7.1.-, 2.7.1.35
   Pyridoxol + ATP -> Pyridoxine phosphate + ADP + H+  (cytosol)
   Genes: WP_101617314.1

4. ATP:pyridoxal 5'-phosphotransferase (rxn01807_c0), EC 2.7.1.35
   PM + ATP -> Pyridoxamine phosphate + ADP + H+  (cytosol)
   Genes: WP_101617314.1

5. Pyridoxal 5-phosphate synthase (rxn05144_c0)
   L-Glutamine + Glyceraldehyde3-phosphate + D-Ribulose5-phosphate -> 3 H2O + Phosphate + Pyridoxal phosphate + L-Glutamate + H+  (cytosol)
   Genes: WP_101617238.1 or WP_101617240.1

6. O-Phospho-4-hydroxy-L-threonine:2-oxoglutarate aminotransferase (rxn03445_c0), EC 2.6.1.52
   2-Oxoglutarate + 4-(Phosphonooxy)-threonine <-> 2-Oxo-3-hydroxy-4-phosphobutanoate + L-Glutamate  (cytosol)
   Genes: WP_101617069.1

Genes: WP_101617314.1, WP_101615351.1, WP_101617238.1, WP_101617240.1, WP_101617069.1